Reactions with no subsystem in an organism or community that the file does not name (part 144 of 226)
Subsystem of Universal-model-MNXref-all (YunliEricHsieh/IMIC), a genome-scale metabolic model of an organism or community that the file does not name. It holds 64337 reactions.

39816. MNXR162851_c
   1,2-Diacyl-sn-glycerol(18:2(9Z,12Z)/16:0) + (9Z)-hexadecenoate <-> Triacylglycerol (18:2(9Z,12Z)/16:0/16:1(9Z)) + H2O  (cytosol)

39817. MNXR159399_c
   Phosphatidylethanolamine(14:0/18:2(9Z,12Z)) + CoA <-> 1-tetradecanoyl-sn-glycero-3-phosphoethanolamine + (9Z,12Z)-octadecadienoyl-CoA  (cytosol)

39818. MNXR159400_c
   tetradecanoyl-CoA + 1-tetradecanoyl-sn-glycero-3-phosphoethanolamine <-> CoA + Phosphatidylethanolamine (ditetradecanoyl, n-C14:0)  (cytosol)

39819. MNXR161707_c
   1,2-Diacyl-sn-glycerol(14:0/20:5(5Z,8Z,11Z,14Z,17Z)) + Phosphatidylethanolamine (ditetradecanoyl, n-C14:0) <-> Triacylglycerol (14:0/20:5(5Z,8Z,11Z,14Z,17Z)/14:0) + 1-tetradecanoyl-sn-glycero-3-phosphoethanolamine  (cytosol)

39820. MNXR161700_c
   1,2-Diacyl-sn-glycerol(14:0/20:5(5Z,8Z,11Z,14Z,17Z)) + Phosphatidylethanolamine(16:0/14:0) <-> Triacylglycerol (14:0/20:5(5Z,8Z,11Z,14Z,17Z)/14:0) + 1-hexadecanoyl-sn-glycero-3-phosphoethanolamine  (cytosol)

39821. MNXR161701_c
   1,2-Diacyl-sn-glycerol(14:0/20:5(5Z,8Z,11Z,14Z,17Z)) + Phosphatidylethanolamine(16:1(9Z)/14:0) <-> Triacylglycerol (14:0/20:5(5Z,8Z,11Z,14Z,17Z)/14:0) + a 1-acyl-sn-glycero-3-phosphoethanolamine (n-C16:1)  (cytosol)

39822. MNXR161702_c
   1,2-Diacyl-sn-glycerol(14:0/20:5(5Z,8Z,11Z,14Z,17Z)) + Phosphatidylethanolamine(18:0/14:0) <-> Triacylglycerol (14:0/20:5(5Z,8Z,11Z,14Z,17Z)/14:0) + 1-octadecanoyl-sn-glycero-3-phosphoethanolamine  (cytosol)

39823. MNXR161703_c
   1,2-Diacyl-sn-glycerol(14:0/20:5(5Z,8Z,11Z,14Z,17Z)) + Phosphatidylethanolamine(18:1(9Z)/14:0) <-> Triacylglycerol (14:0/20:5(5Z,8Z,11Z,14Z,17Z)/14:0) + 1-Oleoylglycerophosphoethanolamine (Delta 9)  (cytosol)

39824. MNXR162860_c
   1,2-Diacyl-sn-glycerol(14:0/20:5(5Z,8Z,11Z,14Z,17Z)) + tetradecanoate <-> Triacylglycerol (14:0/20:5(5Z,8Z,11Z,14Z,17Z)/14:0) + H2O  (cytosol)

39825. MNXR159405_c
   Phosphatidylethanolamine(18:1(9Z)/20:4(5Z,8Z,11Z,14Z)) + CoA <-> (5Z,8Z,11Z,14Z)-eicosatetraenoyl-CoA + 1-Oleoylglycerophosphoethanolamine (Delta 9)  (cytosol)

39826. MNXR154266_c
   1,2-Diacyl-sn-glycerol(16:1(9Z)/20:4(5Z,8Z,11Z,14Z)) + (5Z,8Z,11Z,14Z)-eicosatetraenoyl-CoA <-> Triacylglycerol (16:1(9Z)/20:4(5Z,8Z,11Z,14Z)/20:4(5Z,8Z,11Z,14Z)) + CoA  (cytosol)

39827. MNXR161188_c
   1,2-Diacyl-sn-glycerol(16:1(9Z)/20:4(5Z,8Z,11Z,14Z)) + Phosphatidylethanolamine(16:0/20:4(5Z,8Z,11Z,14Z)) <-> Triacylglycerol (16:1(9Z)/20:4(5Z,8Z,11Z,14Z)/20:4(5Z,8Z,11Z,14Z)) + 1-hexadecanoyl-sn-glycero-3-phosphoethanolamine  (cytosol)

39828. MNXR161189_c
   1,2-Diacyl-sn-glycerol(16:1(9Z)/20:4(5Z,8Z,11Z,14Z)) + Phosphatidylethanolamine(16:1(9Z)/20:4(5Z,8Z,11Z,14Z)) <-> Triacylglycerol (16:1(9Z)/20:4(5Z,8Z,11Z,14Z)/20:4(5Z,8Z,11Z,14Z)) + a 1-acyl-sn-glycero-3-phosphoethanolamine (n-C16:1)  (cytosol)

39829. MNXR161190_c
   1,2-Diacyl-sn-glycerol(16:1(9Z)/20:4(5Z,8Z,11Z,14Z)) + Phosphatidylethanolamine(18:0/20:4(5Z,8Z,11Z,14Z)) <-> Triacylglycerol (16:1(9Z)/20:4(5Z,8Z,11Z,14Z)/20:4(5Z,8Z,11Z,14Z)) + 1-octadecanoyl-sn-glycero-3-phosphoethanolamine  (cytosol)

39830. MNXR161192_c
   1,2-Diacyl-sn-glycerol(16:1(9Z)/20:4(5Z,8Z,11Z,14Z)) + Phosphatidylethanolamine(18:1(9Z)/20:4(5Z,8Z,11Z,14Z)) <-> Triacylglycerol (16:1(9Z)/20:4(5Z,8Z,11Z,14Z)/20:4(5Z,8Z,11Z,14Z)) + 1-Oleoylglycerophosphoethanolamine (Delta 9)  (cytosol)

39831. MNXR161195_c
   1,2-Diacyl-sn-glycerol(16:1(9Z)/20:4(5Z,8Z,11Z,14Z)) + Phosphatidylethanolamine(14:0/20:4(5Z,8Z,11Z,14Z)) <-> Triacylglycerol (16:1(9Z)/20:4(5Z,8Z,11Z,14Z)/20:4(5Z,8Z,11Z,14Z)) + 1-tetradecanoyl-sn-glycero-3-phosphoethanolamine  (cytosol)

39832. MNXR162821_c
   1,2-Diacyl-sn-glycerol(16:1(9Z)/20:4(5Z,8Z,11Z,14Z)) + (5Z,8Z,11Z,14Z)-eicosatetraenoate <-> Triacylglycerol (16:1(9Z)/20:4(5Z,8Z,11Z,14Z)/20:4(5Z,8Z,11Z,14Z)) + H2O  (cytosol)

39833. MNXR159401_c
   Phosphatidylethanolamine(14:0/18:1(9Z)) + CoA <-> (9Z)-octadecenoyl-CoA + 1-tetradecanoyl-sn-glycero-3-phosphoethanolamine  (cytosol)

39834. MNXR154461_c
   1-4,7,10,13,16,19-Docosahexaenoyl-sn-glycerol-3-phosphate + (9Z)-octadecenoyl-CoA <-> 1-4,7,10,13,16,19-docosahexaenoyl-2-9-octadecenoyl-sn-glycerol-3-phosphate + CoA  (cytosol)

39835. MNXR155587_c
   1,2-Diacyl-sn-glycerol(22:6(4Z,7Z,10Z,13Z,16Z,19Z)/18:1(9Z)) + ATP <-> 1-4,7,10,13,16,19-docosahexaenoyl-2-9-octadecenoyl-sn-glycerol-3-phosphate + ADP  (cytosol)

39836. MNXR160235_c
   1,2-Diacyl-sn-glycerol(22:6(4Z,7Z,10Z,13Z,16Z,19Z)/18:1(9Z)) + phosphate <-> 1-4,7,10,13,16,19-docosahexaenoyl-2-9-octadecenoyl-sn-glycerol-3-phosphate + H2O  (cytosol)

39837. MNXR154468_c
   1-(5Z,8Z,11Z,14Z,17Z)-Eicosapentaenoyl-sn-glycerol-3-phosphate + (9Z)-octadecenoyl-CoA <-> 1-5,8,11,14,17-eicosapentaenoyl-2-9-octadecenoyl-sn-glycerol-3-phosphate + CoA  (cytosol)

39838. MNXR155598_c
   1,2-Diacyl-sn-glycerol(20:5(5Z,8Z,11Z,14Z,17Z)/18:1(9Z)) + ATP <-> 1-5,8,11,14,17-eicosapentaenoyl-2-9-octadecenoyl-sn-glycerol-3-phosphate + ADP  (cytosol)

39839. MNXR160246_c
   1,2-Diacyl-sn-glycerol(20:5(5Z,8Z,11Z,14Z,17Z)/18:1(9Z)) + phosphate <-> 1-5,8,11,14,17-eicosapentaenoyl-2-9-octadecenoyl-sn-glycerol-3-phosphate + H2O  (cytosol)

39840. MNXR160845_c
   1-(5Z,8Z,11Z,14Z,17Z)-Eicosapentaenoyl-sn-glycerol-3-phosphate + (9Z)-octadecenoate <-> 1-5,8,11,14,17-eicosapentaenoyl-2-9-octadecenoyl-sn-glycerol-3-phosphate + H2O  (cytosol)

39841. MNXR154475_c
   1-9-hexadecenoyl-2-9-octadecenoyl-sn-glycerol-3-phosphate + CoA <-> (9Z)-octadecenoyl-CoA + 1-hexadec-9-enoyl-sn-glycerol 3-phosphate  (cytosol)

39842. MNXR154484_c
   1-tetradecanoyl-2-9-octadecenoyl-sn-glycerol-3-phosphate + CoA <-> (9Z)-octadecenoyl-CoA + 1-tetradecanoyl-sn-glycero-3-phospho-(1'-sn-glycerol)  (cytosol)

39843. MNXR155744_c
   Diacylglycerol(plasmodium,C18:0,C18:0) + (9Z)-octadecenoyl-CoA <-> 1,2-dioctadecanoyl-3-(9Z-octadecenoyl)-sn-glycerol + CoA  (cytosol)

39844. MNXR162886_c
   Diacylglycerol(plasmodium,C18:0,C18:0) + (9Z)-octadecenoate <-> 1,2-dioctadecanoyl-3-(9Z-octadecenoyl)-sn-glycerol + H2O  (cytosol)

39845. MNXR157289_c
   3 H(+) + NADH + acetyl-CoA + FADH2 + (9Z)-hexadecenoyl-CoA <-> FAD + (9Z)-octadecenoyl-CoA + CoA + NAD(+) + H2O  (cytosol)

39846. MNXR157369_c
   2 H(+) + (R)-3-hydroxy-(11Z)-octadecenoyl-CoA + FADH2 <-> FAD + (9Z)-octadecenoyl-CoA + H2O  (cytosol)

39847. MNXR157381_c
   H(+) + NADH + acetyl-CoA + (9Z)-octadecenoyl-CoA + H2O2 <-> (11Z)-eicosenoyl-CoA + CoA + O2 + NAD(+) + H2O  (cytosol)

39848. MNXR111758_c
   (11Z)-eicosenoyl-CoA + H2O <-> H(+) + (11Z)-eicosenoate + CoA  (cytosol)

39849. MNXR103844_c
   H(+) + (11Z)-eicosenoate + CoA <-> 11-cis-eicosenoyl-CoA + H2O  (cytosol)

39850. MNXR158296_c
   (11Z)-eicosenoate + ATP + CoA <-> diphosphate + 11-cis-eicosenoyl-CoA + AMP  (cytosol)

39851. MNXR158566_c
   (R)-carnitine + 11-cis-eicosenoyl-CoA <-> CoA + Eicosenoylcarnitine(9)  (cytosol)

39852. MNXR158654_c
   acetyl-CoA + 11-cis-eicosenoyl-CoA <-> 3-oxo-13cis-docosenoyl-CoA + CoA  (cytosol)

39853. MNXR158655_c
   2 H(+) + FADH2 + Trans,cis-2,11-eicosadienoyl-CoA <-> FAD + 11-cis-eicosenoyl-CoA  (cytosol)

39854. MNXR158678_c
   Trans,cis-2,11-eicosadienoyl-CoA + H2O2 <-> 11-cis-eicosenoyl-CoA + O2  (cytosol)

39855. MNXR158784_c
   H(+) + (11Z)-eicosenoate + cholesterol <-> CE(20:1(11Z)) + H2O  (cytosol)

39856. MNXR168653_c
   sphing-4-enine + (11Z)-eicosenoate <-> N-(11Z-eicosenoyl)-sphing-4-enine + H2O  (cytosol)

39857. MNXR168654_c
   (11Z)-eicosenoate + sphinganine <-> N-(11Z-eicosenoyl)-sphinganine + H2O  (cytosol)

39858. MNXR168655_c
   (4R)-hydroxysphinganine + (11Z)-eicosenoate <-> N-(11Z-eicosenoyl)-(4R)-hydroxysphinganine + H2O  (cytosol)

39859. MNXR171036_c
   H(+) + (11Z)-eicosenoate + glycerol <-> 1-(11Z-eicosenoyl)-glycerol + H2O  (cytosol)

39860. MNXR171938_c
   (11Z)-eicosenoate + NH4(+) <-> (11Z)-eicosenamide + H2O  (cytosol)

39861. MNXR175965_c
   (9Z)-octadecenoate <-> (11Z)-eicosenoate  (cytosol)

39862. MNXR175968_c
   (11Z)-eicosenoate + H2O <-> lesquerolate  (cytosol)

39863. MNXR116788_c
   auricolate <-> lesquerolate  (cytosol)

39864. MNXR143804_c
   ethanol + (12R)-hydroxy-(9Z)-octadecenoate <-> lesquerolate + H2O  (cytosol)

39865. MNXR181729_c
   crocetin dialdehyde + NADP(+) + H2O <-> NADPH + lesquerolate  (cytosol)

39866. MNXR181730_c
   NADH + lesquerolate <-> crocetin dialdehyde + NAD(+) + H2O  (cytosol)

39867. MNXR181540_c
   levopiramadiene-diol + NADP(+) <-> crocetin dialdehyde + NADPH  (cytosol)

39868. MNXR181541_c
   NADH + crocetin dialdehyde <-> levopiramadiene-diol + NAD(+)  (cytosol)

39869. MNXR177255_c
   levopiramadiene-diol + NADP(+) + H2O <-> H(+) + levopimaradienol + O2 + NADPH  (cytosol)

39870. MNXR164452_c
   2 a reduced flavin + levopimaradienol + 2 O2 <-> 2 an oxidized flavin + levopimaric acid + 3 H2O  (cytosol)

39871. MNXR164297_c
   2 an apo-methylmalonyl-CoA mutase + 2 ATP + a reduced flavin + 2 cob(II)alamin-[CblC-CblD complex] <-> 2 a [cyanocobalamin reductase CblC] + 2 a [cobalamin trafficking protein CblD] + 2 triphosphate + an oxidized flavin + 2 adenosylcobalamin-[methylmalonyl-CoA mutase]  (cytosol)

39872. MNXR164292_c
   an apo-[methionine synthase] + cob(II)alamin-[CblC-CblD complex] <-> a [cyanocobalamin reductase CblC] + a [cobalamin trafficking protein CblD] + cob(II)alamin-[methionine synthase]  (cytosol)

39873. MNXR164283_c
   a [cobalamin trafficking protein CblD] + cob(II)alamin-[corrinoid adenosyltranferase] <-> cob(II)alamin-[CblC-CblD complex]  (cytosol)

39874. MNXR163697_c
   2 triphosphate + [Oxidized NADPH---hemoprotein reductase] + 2 adenosylcob(III)yrinate a,c-diamide <-> 2 ATP + [Reduced NADPH---hemoprotein reductase] + 2 cob(II)yrinate a,c diamide  (cytosol)

39875. MNXR163436_c
   [Reduced NADPH---hemoprotein reductase] + O2 + (S)-1-hydroxy-N-methylcanadine <-> [Oxidized NADPH---hemoprotein reductase] + (13S,14R)-1,13-dihydroxy-N-methylcanadine + H2O  (cytosol)

39876. MNXR163437_c
   (13S,14R)-13-O-acetyl-1-hydroxy-N-methylcanadine + [Reduced NADPH---hemoprotein reductase] + O2 <-> (13S,14R)-13-O-acetyl-1,8-dihydroxy-N-methylcanadine + [Oxidized NADPH---hemoprotein reductase] + H2O  (cytosol)

39877. MNXR186704_c
   (13S,14R)-13-O-acetyl-1-hydroxy-N-methylcanadine + Reduced flavin + O2 <-> (13S,14R)-13-O-acetyl-1,8-dihydroxy-N-methylcanadine + Flavin + H2O  (cytosol)

39878. MNXR186227_c
   CO2 + (9Z)-tricosene + Flavin + H2O <-> (15Z)-tetracos-15-enal + Reduced flavin + O2  (cytosol)

39879. MNXR181804_c
   2 H(+) + (15Z)-tetracosenoate + NADPH <-> (15Z)-tetracos-15-enal + NADP(+) + H2O  (cytosol)

39880. MNXR181805_c
   2 H(+) + NADH + (15Z)-tetracosenoate <-> (15Z)-tetracos-15-enal + NAD(+) + H2O  (cytosol)

39881. MNXR181806_c
   (15Z)-tetracos-15-enal + NADP(+) + H2O <-> tetracosanoate + NADPH  (cytosol)

39882. MNXR171041_c
   H(+) + tetracosanoate + glycerol <-> 1-tetracosanoylglycerol + H2O  (cytosol)

39883. MNXR179213_c
   tetracosanoate + CoA <-> tetracosanoyl-CoA (n-C24:0CoA) + H2O  (cytosol)

39884. MNXR179209_c
   N-tetracosanoylsphinganine + CoA <-> tetracosanoyl-CoA (n-C24:0CoA) + sphinganine  (cytosol)

39885. MNXR137405_c
   Ceramide + H2O <-> sphinganine  (cytosol)

39886. MNXR149609_c
   a dihydroceramide + H2O <-> sphinganine + a carboxylate  (cytosol)

39887. MNXR149610_c
   sphinganine + Carboxylic acid <-> Dihydroceramide + H2O  (cytosol)

39888. MNXR183150_c
   sphinganine + Fatty acid <-> Dihydroceramide + H2O  (cytosol)

39889. MNXR155785_c
   N-octadecanoylsphinganine + CoA <-> Octadecanoyl-coa + sphinganine  (cytosol)

39890. MNXR154498_c
   1-hexadecanoyl-2-octadecanoyl-sn-glycerol-3-phosphate + CoA <-> Octadecanoyl-coa + 1-hexadecanoyl-sn-glycero-3-phosphate  (cytosol)

39891. MNXR155050_c
   O-octadecanoyl-(R)-carnitine + CoA <-> (R)-carnitine + Octadecanoyl-coa  (cytosol)

39892. MNXR151740_c
   (R)-carnitine + Rtotalcoa c <-> CoA + Rtotal2crn c  (cytosol)

39893. MNXR151741_c
   (R)-carnitine + Rtotalcoa c <-> CoA + Rtotal3crn c  (cytosol)

39894. MNXR151742_c
   (R)-carnitine + Rtotalcoa c <-> CoA + Rtotalcrn c  (cytosol)

39895. MNXR154970_c
   Decenoyl Coenzyme A + (R)-carnitine <-> CoA + 9-Decenoylcarnitine  (cytosol)

39896. MNXR154972_c
   (2E,4E)-decadienoyl-CoA + (R)-carnitine <-> (4S)-4-[(2E,4Z)-2,4-Decadienoyloxy]-4-(trimethylammonio)butanoate + CoA  (cytosol)

39897. MNXR154975_c
   (2E)-dodecenoyl-CoA + (R)-carnitine <-> O-[(5Z)-dodecenoyl]carnitine + CoA  (cytosol)

39898. MNXR154980_c
   (2E)-tetradecenoyl-CoA + (R)-carnitine <-> (5Z)-tetradecenoylcarnitine + CoA  (cytosol)

39899. MNXR154981_c
   3-Hydroxy Tetradecenoyl-7-Carnitine + CoA <-> (R)-carnitine + 3-Hydroxy Tetradecenoyl-7 Coenzyme A  (cytosol)

39900. MNXR154984_c
   Tetradecadienoyl Coenzyme A + (R)-carnitine <-> CoA + Tetradecadienoyl Carnitine  (cytosol)

39901. MNXR154985_c
   3-Hydroxy Trans5,8Tetradecadienoyl Carnitine + CoA <-> (R)-carnitine + 3-Hydroxy Trans5,8Tetradecadienoyl Coenzyme A  (cytosol)

39902. MNXR154999_c
   (R)-carnitine + 3-Hydroxyhexadecenoyl Coenzyme A <-> CoA + 3-Hydroxyhexadecenoylcarnitine  (cytosol)

39903. MNXR155001_c
   3-Hydroxy Trans7,10-Hexadecadienoyl Carnitine + CoA <-> (R)-carnitine + 3-Hydroxy Trans7,10-Hexadecadienoyl Coenzyme A  (cytosol)

39904. MNXR155003_c
   H(+) + hexadecanedioyl-CoA + (R)-carnitine <-> CoA + O-(15-carboxypentadecanoyl)carnitine  (cytosol)

39905. MNXR155005_c
   (R)-3-hydroxy-(11Z)-octadecenoyl-CoA + (R)-carnitine <-> CoA + 3-hydroxy-11Z-octadecenoylcarnitine  (cytosol)

39906. MNXR155006_c
   (R)-carnitine + 3-Hydroxyoctadecadienoyl Coenzyme A <-> CoA + 3-Hydroxyoctadecadienoylcarnitine  (cytosol)

39907. MNXR155007_c
   (S)-3-hydroxyoctadecanoyl-CoA + (R)-carnitine <-> 4 H(+) + 3-hydroxyoctadecanoylcarnitine + CoA  (cytosol)

39908. MNXR155045_c
   (2E)-hexadecenoyl-l-carnitine + CoA <-> (2E)-hexadecenoyl-CoA + (R)-carnitine  (cytosol)

39909. MNXR162538_c
   3 Hydroxyhexadecanoyl CoA <-> (2E)-hexadecenoyl-CoA + H2O  (cytosol)

39910. MNXR163341_c
   (2E)-hexadecenoyl-CoA + ubiquinol-10 <-> hexadecanoyl-CoA + ubiquinone-10  (cytosol)

39911. MNXR154279_c
   1,2-Diacyl-sn-glycerol(16:1(9Z)/20:5(5Z,8Z,11Z,14Z,17Z)) + hexadecanoyl-CoA <-> Triacylglycerol (16:1(9Z)/20:5(5Z,8Z,11Z,14Z,17Z)/16:0) + CoA  (cytosol)

39912. MNXR161348_c
   1,2-Diacyl-sn-glycerol(16:1(9Z)/20:5(5Z,8Z,11Z,14Z,17Z)) + 1,2-dihexadecanoyl-sn-glycero-3-phosphoethanolamine <-> Triacylglycerol (16:1(9Z)/20:5(5Z,8Z,11Z,14Z,17Z)/16:0) + 1-hexadecanoyl-sn-glycero-3-phosphoethanolamine  (cytosol)

39913. MNXR161349_c
   1,2-Diacyl-sn-glycerol(16:1(9Z)/20:5(5Z,8Z,11Z,14Z,17Z)) + Phosphatidylethanolamine(16:1(9Z)/16:0) <-> Triacylglycerol (16:1(9Z)/20:5(5Z,8Z,11Z,14Z,17Z)/16:0) + a 1-acyl-sn-glycero-3-phosphoethanolamine (n-C16:1)  (cytosol)

39914. MNXR161350_c
   1,2-Diacyl-sn-glycerol(16:1(9Z)/20:5(5Z,8Z,11Z,14Z,17Z)) + Phosphatidylethanolamine(18:0/16:0) <-> Triacylglycerol (16:1(9Z)/20:5(5Z,8Z,11Z,14Z,17Z)/16:0) + 1-octadecanoyl-sn-glycero-3-phosphoethanolamine  (cytosol)

39915. MNXR161351_c
   1,2-Diacyl-sn-glycerol(16:1(9Z)/20:5(5Z,8Z,11Z,14Z,17Z)) + Phosphatidylethanolamine(18:1(9Z)/16:0) <-> Triacylglycerol (16:1(9Z)/20:5(5Z,8Z,11Z,14Z,17Z)/16:0) + 1-Oleoylglycerophosphoethanolamine (Delta 9)  (cytosol)

39916. MNXR161355_c
   1,2-Diacyl-sn-glycerol(16:1(9Z)/20:5(5Z,8Z,11Z,14Z,17Z)) + Phosphatidylethanolamine(14:0/16:0) <-> Triacylglycerol (16:1(9Z)/20:5(5Z,8Z,11Z,14Z,17Z)/16:0) + 1-tetradecanoyl-sn-glycero-3-phosphoethanolamine  (cytosol)

39917. MNXR162834_c
   hexadecanoate + 1,2-Diacyl-sn-glycerol(16:1(9Z)/20:5(5Z,8Z,11Z,14Z,17Z)) <-> Triacylglycerol (16:1(9Z)/20:5(5Z,8Z,11Z,14Z,17Z)/16:0) + H2O  (cytosol)

39918. MNXR159402_c
   Phosphatidylethanolamine(14:0/16:0) + CoA <-> hexadecanoyl-CoA + 1-tetradecanoyl-sn-glycero-3-phosphoethanolamine  (cytosol)

39919. MNXR154286_c
   1,2-Diacyl-sn-glycerol(16:1(9Z)/14:0) + hexadecanoyl-CoA <-> Triacylglycerol (16:1(9Z)/14:0/16:0) + CoA  (cytosol)

39920. MNXR161460_c
   1,2-Diacyl-sn-glycerol(16:1(9Z)/14:0) + 1,2-dihexadecanoyl-sn-glycero-3-phosphoethanolamine <-> Triacylglycerol (16:1(9Z)/14:0/16:0) + 1-hexadecanoyl-sn-glycero-3-phosphoethanolamine  (cytosol)

39921. MNXR161461_c
   1,2-Diacyl-sn-glycerol(16:1(9Z)/14:0) + Phosphatidylethanolamine(16:1(9Z)/16:0) <-> Triacylglycerol (16:1(9Z)/14:0/16:0) + a 1-acyl-sn-glycero-3-phosphoethanolamine (n-C16:1)  (cytosol)

39922. MNXR161462_c
   1,2-Diacyl-sn-glycerol(16:1(9Z)/14:0) + Phosphatidylethanolamine(18:0/16:0) <-> Triacylglycerol (16:1(9Z)/14:0/16:0) + 1-octadecanoyl-sn-glycero-3-phosphoethanolamine  (cytosol)

39923. MNXR161463_c
   1,2-Diacyl-sn-glycerol(16:1(9Z)/14:0) + Phosphatidylethanolamine(18:1(9Z)/16:0) <-> Triacylglycerol (16:1(9Z)/14:0/16:0) + 1-Oleoylglycerophosphoethanolamine (Delta 9)  (cytosol)

39924. MNXR161467_c
   1,2-Diacyl-sn-glycerol(16:1(9Z)/14:0) + Phosphatidylethanolamine(14:0/16:0) <-> Triacylglycerol (16:1(9Z)/14:0/16:0) + 1-tetradecanoyl-sn-glycero-3-phosphoethanolamine  (cytosol)

39925. MNXR162843_c
   hexadecanoate + 1,2-Diacyl-sn-glycerol(16:1(9Z)/14:0) <-> Triacylglycerol (16:1(9Z)/14:0/16:0) + H2O  (cytosol)

39926. MNXR159403_c
   Phosphatidylethanolamine(14:0/18:0) + CoA <-> 1-tetradecanoyl-sn-glycero-3-phosphoethanolamine + Octadecanoyl-coa  (cytosol)

39927. MNXR160988_c
   Phosphatidylethanolamine(14:0/20:4(5Z,8Z,11Z,14Z)) + H2O <-> (5Z,8Z,11Z,14Z)-eicosatetraenoate + 1-tetradecanoyl-sn-glycero-3-phosphoethanolamine  (cytosol)

39928. MNXR107076_c
   (5Z,8Z,11Z,14Z)-eicosatetraenoate + O2 <-> (8R)-hydroperoxy-(5Z,9E,11Z,14Z)-eicosatetraenoate  (cytosol)

39929. MNXR119026_c
   8-oxo-(5Z,9E,11Z,14Z)-eicosatetraenoate + H2O <-> (8R)-hydroperoxy-(5Z,9E,11Z,14Z)-eicosatetraenoate  (cytosol)

39930. MNXR169667_c
   8,9-epoxy-(5Z,9E,11Z,14Z)-eicosatetraenoate + H2O <-> (8R)-hydroperoxy-(5Z,9E,11Z,14Z)-eicosatetraenoate  (cytosol)

39931. MNXR110748_c
   (5Z,8Z,11Z,14Z)-eicosatetraenoate + O2 <-> (12R)-hydroperoxy-(5Z,8Z,10E,14Z)-eicosatetraenoate  (cytosol)

39932. MNXR119025_c
   12-oxo-(5Z,8Z,10E,14Z)-eicosatetraenoate + H2O <-> (12R)-hydroperoxy-(5Z,8Z,10E,14Z)-eicosatetraenoate  (cytosol)

39933. MNXR119031_c
   (8R)-hydroxy-(11R,12R)-epoxy-(5Z,9E,14Z)-eicosatrienoate <-> (12R)-hydroperoxy-(5Z,8Z,10E,14Z)-eicosatetraenoate  (cytosol)

39934. MNXR193236_c
   (12R)-hydroxy-(5Z,8Z,10E,14Z)-eicosatetraenoate + glutathione disulfide + H2O <-> 2 glutathione + (12R)-hydroperoxy-(5Z,8Z,10E,14Z)-eicosatetraenoate  (cytosol)

39935. MNXR162681_c
   selenite + glutathione <-> glutathione disulfide + Selenodiglutathione + H2O  (cytosol)

39936. MNXR163027_c
   2 glutathione + thioredoxin disulfide <-> glutathione disulfide + Thioredoxin  (cytosol)

39937. MNXR163922_c
   H(+) + 2,3,6-trichlorohydroquinone + glutathione disulfide <-> glutathione + 2,3,5-trichloro-6-(glutathion-S-yl)-hydroquinone  (cytosol)

39938. MNXR163111_c
   Reduced trypanothione + ADP + phosphate <-> ATP + glutathione + glutathionylspermidine  (cytosol)

39939. MNXR163413_c
   glutathione + 1-aci-nitro-omega-(methylthio)alkane <-> an (E)-1-(glutathione-S-yl)-omega-(methylsulfanyl)alkylhydroximate + H2O  (cytosol)

39940. MNXR163489_c
   an (E)-1-(glutathione-S-yl)-omega-(methylsulfanyl)alkylhydroximate + H2O <-> L-glutamate + an S-[(1E)-1-(hydroxyimino)-omega-(methylsulfanyl)alkyl]-L-cysteinylglycine  (cytosol)

39941. MNXR157556_c
   Gamma glutamyl gamma delta Aminovalerate acid + H2O <-> L-glutamate + 5-aminopentanoate  (cytosol)

39942. MNXR157559_c
   Gamma glutamyl cadaverine synthase + ADP + phosphate <-> ATP + L-glutamate + cadaverine  (cytosol)

39943. MNXR157560_c
   Gamma glutamyl gamma beta Aminopropionate + H2O <-> beta-alanine + L-glutamate  (cytosol)

39944. MNXR112807_c
   H(+) + diphosphate + AMP + (R)-4'-phosphopantothenate <-> beta-alanine + (R)-4-phosphopantoate + ATP  (cytosol)

39945. MNXR130788_c
   deoxycholoyl-CoA + beta-alanine <-> Deoxycholoyl-3-aminopropanoic acid + CoA  (cytosol)

39946. MNXR141986_c
   H(+) + diphosphate + anserine + AMP <-> beta-alanine + ATP + N(pros)-methyl-L-histidine  (cytosol)

39947. MNXR143506_c
   beta-alanine + ATP + N(pros)-methyl-L-histidine <-> H(+) + anserine + ADP + phosphate  (cytosol)

39948. MNXR152126_c
   beta-alanine + N pai Methyl L histidine <-> anserine + H2O  (cytosol)

39949. MNXR152127_c
   beta-alanine + N(pros)-methyl-L-histidine <-> anserine + H2O  (cytosol)

39950. MNXR147105_c
   beta-alanine <-> beta-Nitropropanoate  (cytosol)

39951. MNXR152951_c
   NADH + beta-alanine <-> 3 Aminopropanal + NAD(+) + H2O  (cytosol)

39952. MNXR155020_c
   propane-1,3-diamine + O2 <-> NH4(+) + H2O2 + 3 Aminopropanal  (cytosol)

39953. MNXR152179_c
   ATP + NH4(+) + di-trans-octa-cis-undecaprenyl diphospho-[N-acetyl-alpha-D-glucosaminyl-(1->4)]-N-acetyl-alpha-D-muramoyl-L-alanyl-D-glutamyl-meso-2,6-diaminopimeloyl-D-alanyl-D-alanine <-> ADP + undecaprenyldiphospho-N-acetyl-(N-acetyl-D-glucosaminyl)muramoyl-L-alanyl-D-glutaminyl-meso-2,6-diaminopimeloyl-D-alanyl-D-alanine + phosphate  (cytosol)

39954. MNXR159087_c
   5 glycine + Undecaprenyl-diphospho-N-acetylmuramoyl-L-alanyl-D-glutamyl-meso-2,6-diaminopimeloyl-D-alanyl-D-alanine <-> undecaprenyldiphospho-N-acetyl-(N-acetyl-D-glucosaminyl)muramoyl-L-alanyl-D-glutaminyl-meso-2,6-diaminopimeloyl-D-alanyl-D-alanine  (cytosol)

39955. MNXR162296_c
   Ppeptido + undecaprenyl diphosphate <-> undecaprenyldiphospho-N-acetyl-(N-acetyl-D-glucosaminyl)muramoyl-L-alanyl-D-glutaminyl-meso-2,6-diaminopimeloyl-D-alanyl-D-alanine  (cytosol)

39956. MNXR152871_c
   H(+) + adenine + H2O <-> NH4(+) + hypoxanthine  (cytosol)

39957. MNXR152889_c
   CO2 + Alpha-Fluoro-beta-alanine + NH4(+) <-> alpha-Fluoro-beta-ureidopropionic acid + H2O  (cytosol)

39958. MNXR152890_c
   CO2 + alpha-Fluoro-beta-alanine + NH4(+) <-> H(+) + alpha-Fluoro-beta-ureidopropionic acid + H2O  (cytosol)

39959. MNXR95055_c
   5,6-Dihydro-5-fluorouracil + H2O <-> alpha-Fluoro-beta-ureidopropionic acid  (cytosol)

39960. MNXR152977_c
   H(+) + (2Z,4E)-2-aminomuconate + NADPH + H2O <-> 2-oxoadipate + NADP(+) + NH4(+)  (cytosol)

39961. MNXR159808_c
   NADH + Glutaryl-CoA + CO2 <-> 2-oxoadipate + CoA + NAD(+)  (cytosol)

39962. MNXR177098_c
   glutarate <-> 2-oxoadipate  (cytosol)

39963. MNXR180275_c
   2-oxoglutarate + alpha-aminoadipate <-> 2-oxoadipate + L-glutamate  (cytosol)

39964. MNXR190426_c
   NADH + glutaryl-CoA + CO2 <-> 2-oxoadipate + CoA + NAD(+)  (cytosol)

39965. MNXR193009_c
   CO2 + (R)-2-hydroxyglutarate <-> 2-oxoadipate + O2  (cytosol)

39966. MNXR95160_c
   2-oxoglutarate + L-2-aminoadipate <-> 2-oxoadipate + L-glutamate  (cytosol)

39967. MNXR157563_c
   Gamma glutamyl diaminopropane + ADP + phosphate <-> ATP + propane-1,3-diamine + L-glutamate  (cytosol)

39968. MNXR149191_c
   spermidine + [eIF5A-precursor]-lysine <-> propane-1,3-diamine + [eIF5A-precursor]-deoxyhypusine  (cytosol)

39969. MNXR149192_c
   spermidine + [eIF5A-precursor]-lysine <-> propane-1,3-diamine + deoxyhypusine residue  (cytosol)

39970. MNXR149193_c
   spermidine + [eIF5A-precursor]-lysine <-> propane-1,3-diamine + [eIF5A-precursor]-deoxyhypusine  (cytosol)

39971. MNXR166859_c
   [eIF5A protein]-L-lysine + spermidine <-> [eIF5A protein]-deoxyhypusine + propane-1,3-diamine  (cytosol)

39972. MNXR169966_c
   [eIF5A protein]-deoxyhypusine + NAD(+) <-> NADH + [eIF5A protein]-N-(4-aminobutylidene)-L-lysine  (cytosol)

39973. MNXR169965_c
   [eIF5A protein]-L-lysine + [deoxyhypusine synthase]-N-(4-aminobutylidene)-L-lysine <-> [deoxyhypusine synthase]-L-lysine + [eIF5A protein]-N-(4-aminobutylidene)-L-lysine  (cytosol)

39974. MNXR169964_c
   [deoxyhypusine synthase]-L-lysine + dehydrospermidine <-> [deoxyhypusine synthase]-N-(4-aminobutylidene)-L-lysine + propane-1,3-diamine  (cytosol)

39975. MNXR174170_c
   spermidine + EIF5A-LYSINE <-> propane-1,3-diamine + deoxyhypusine residue  (cytosol)

39976. MNXR176685_c
   propane-1,3-diamine + a [deoxyhypusine synthase]-N-(4-aminobutylidene)-lysine <-> dehydrospermidine + Protein-L-lysine  (cytosol)

39977. MNXR184443_c
   BCCP-monomers + dehydrospermidine <-> propane-1,3-diamine + a [deoxyhypusine synthase]-N-(4-aminobutylidene)-lysine  (cytosol)

39978. MNXR176959_c
   pyrazolidine <-> propane-1,3-diamine  (cytosol)

39979. MNXR186433_c
   acetyl-CoA + propane-1,3-diamine <-> H(+) + CoA + N-(3-aminopropyl)acetamide  (cytosol)

39980. MNXR189119_c
   Reduced acceptor + propane-1,3-diamine + 4-aminobutanal <-> spermidine + Acceptor + H2O  (cytosol)

39981. MNXR153278_c
   spermidine + CO2 <-> Carboxyspermidine  (cytosol)

39982. MNXR153279_c
   spermidine + CO2 <-> H(+) + carboxyspermidine  (cytosol)

39983. MNXR153282_c
   H(+) + putrescine + L-aspartate 4-semialdehyde + NADPH <-> NADP(+) + carboxyspermidine + H2O  (cytosol)

39984. MNXR150755_c
   NADP(+) + 3-Hydroxypimeloyl-[acp] methyl ester <-> 3-Ketopimeloyl-[acp] methyl ester + NADPH  (cytosol)

39985. MNXR150756_c
   NADP(+) + a (3R)-3-hydroxypimeloyl-[acp] methyl ester <-> a 3-oxopimeloyl-[acp] methyl ester + NADPH  (cytosol)

39986. MNXR150835_c
   H(+) + NADPH + (2S-3S)-versiconal hemiacetal <-> NADP(+) + (S)-versiconol  (cytosol)

39987. MNXR150856_c
   1'-hydroxyversicolorone + NADP(+) + H2O <-> O2 + NADPH + (1'S,5'S)-averufin  (cytosol)

39988. MNXR113813_c
   H(+) + (S)-5'-oxoaverantin <-> (1'S,5'S)-averufin + H2O  (cytosol)

39989. MNXR186860_c
   1'-hydroxyversicolorone + Flavin + H2O <-> Reduced flavin + O2 + (1'S,5'S)-averufin  (cytosol)

39990. MNXR186235_c
   3-deoxycapsidiol + Flavin + H2O <-> (+)-5-epi-aristolochene + Reduced flavin + O2  (cytosol)

39991. MNXR151294_c
   3-deoxycapsidiol + NADP(+) + H2O <-> H(+) + (+)-5-epi-aristolochene + O2 + NADPH  (cytosol)

39992. MNXR176864_c
   H(+) + (+)-5-epi-aristolochene + O2 + NADPH <-> NADP(+) + 1-deoxycapsidiol + H2O  (cytosol)

39993. MNXR150888_c
   3 H(+) + NADP(+) <-> nicotinamide + 2'-Phospho-cyclic ADP-ribose  (cytosol)

39994. MNXR150883_c
   H(+) + nicotinamide + cyclic ADP-ribose <-> NAD(+)  (cytosol)

39995. MNXR149304_c
   phosphonate + NAD(+) + H2O <-> H(+) + NADH + phosphate  (cytosol)

39996. MNXR149305_c
   3 H(+) + NADH + phosphate <-> phosphite + NAD(+) + H2O  (cytosol)

39997. MNXR149563_c
   H(+) + NADH + alpha-pinene + O2 <-> alpha-Pinene-oxide + NAD(+) + H2O  (cytosol)

39998. MNXR149564_c
   H(+) + NADH + (1S,5S)-alpha-pinene + O2 <-> alpha-Pinene-oxide + NAD(+) + H2O  (cytosol)

39999. MNXR173490_c
   H(+) + NADH + (1R,5R)-alpha-pinene + O2 <-> alpha-Pinene-oxide + NAD(+) + H2O  (cytosol)

40000. MNXR149716_c
   H(+) + NADH + 2-cis-(+)-abscisic aldehyde <-> 2-cis,4-trans-xanthoxin + NAD(+)  (cytosol)

40001. MNXR110675_c
   (3S,5R,6R)-3,5-dihydroxy-6,7-didehydro-5,6-dihydro-12'-apo-beta-caroten-12'-al + 2-cis,4-trans-xanthoxin <-> 9'-cis-neoxanthin + O2  (cytosol)

40002. MNXR110674_c
   9-cis-violaxanthin <-> 9'-cis-neoxanthin  (cytosol)

40003. MNXR122079_c
   grasshopper ketone + 5,6-epoxy-3-hydroxy-12'-apo-beta-caroten-12'-al <-> 9'-cis-neoxanthin + O2  (cytosol)

40004. MNXR122080_c
   5,6-epoxy-3-hydroxy-9-apo-beta-caroten-9-one + 3,5-dihydroxy-6,7-didehydro-12'-apo-beta-caroten-12'-al <-> 9'-cis-neoxanthin + O2  (cytosol)

40005. MNXR178267_c
   (3S,5R,6R)-5,6-dihydroxy-6,7-didehydro-5,6-dihydro-12'-apo-beta-caroten-12'-al + 2-cis,4-trans-xanthoxin <-> 9'-cis-neoxanthin + O2  (cytosol)

40006. MNXR182711_c
   (3S,5R,6R)-3,5-dihydroxy-6,7-didehydro-5,6-dihydro-12'-apo-beta-caroten-12'-al + CPD1F-92 <-> 9'-cis-neoxanthin + O2  (cytosol)

40007. MNXR113095_c
   a 12'-apo-carotenal + 2-cis,4-trans-xanthoxin <-> a 9-cis-epoxycarotenoid + O2  (cytosol)

40008. MNXR149714_c
   9-cis-violaxanthin + O2 <-> 2-cis,4-trans-xanthoxin + (3S,5R,6S)-5,6-epoxy-3-hydroxy-5,6-dihydro-12'-apo-beta-caroten-12'-al  (cytosol)

40009. MNXR149715_c
   9-cis-violaxanthin + O2 <-> 2-cis,4-trans-xanthoxin + (3S,5R,6S)-5,6-epoxy-3-hydroxy-5,6-dihydro-12'-apo-beta-caroten-12'-al  (cytosol)

40010. MNXR177046_c
   12-apo-Carotenals + 2-cis,4-trans-xanthoxin <-> 9-cis-Epoxycarotenoids + O2  (cytosol)

40011. MNXR179484_c
   2-cis-(+)-abscisic aldehyde <-> 2-cis,4-trans-xanthoxin  (cytosol)

40012. MNXR149937_c
   NADH + N-(4-Aminobutylidene)-[eIF5A-precursor]-lysine <-> [eIF5A-precursor]-deoxyhypusine + NAD(+)  (cytosol)

40013. MNXR149938_c
   NADH + N-(4-Aminobutylidene)-[eIF5A-precursor]-lysine <-> deoxyhypusine residue + NAD(+)  (cytosol)

40014. MNXR176687_c
   NADH + N-4-aminobutylidene-eIF5A-lysine <-> deoxyhypusine residue + NAD(+)  (cytosol)

40015. MNXR150036_c
   L-galactose + NAD(+) <-> H(+) + NADH + L-galactono-1,4-lactone  (cytosol)

40016. MNXR163674_c
   L-galactono-1,4-lactone + 4 Ferricytochrome c <-> L-dehydroascorbic acid + 4 Ferrocytochrome c  (cytosol)

40017. MNXR152362_c
   L-dehydroascorbic acid + Peptidyl(2-hydroxyglycine) + H2O <-> L-ascorbate + O2 + Peptidylglycine  (cytosol)

40018. MNXR152478_c
   L-dehydroascorbic acid + 2 Ferrocytochrome c <-> L-ascorbate + 2 Ferricytochrome c  (cytosol)

40019. MNXR152479_c
   L-dehydroascorbic acid + 2 Cytochrome c2+ <-> L-ascorbate + 2 Cytochrome c3+  (cytosol)

40020. MNXR157745_c
   L-Galactono-1,4-lactone + 2 Ferricytochrome c <-> 2 Ferrocytochrome + L-ascorbate  (cytosol)

40021. MNXR173716_c
   nicotinate + 2 Ferricytochrome + H2O <-> 2 Ferrocytochrome + 6-hydroxynicotinate  (cytosol)

40022. MNXR96494_c
   2 Ferrocytochrome + H2O2 <-> 2 Ferricytochrome c + 2 H2O  (cytosol)

40023. MNXR96966_c
   4 Ferrocytochrome + O2 <-> 4 Ferricytochrome c + 2 H2O  (cytosol)

40024. MNXR97065_c
   Ferrocytochrome <-> Ferricytochrome c  (cytosol)

40025. MNXR97836_c
   pyruvate + 2 Ferrocytochrome <-> (R)-lactate + 2 Ferricytochrome c  (cytosol)

40026. MNXR166379_c
   N-acetyl-beta-D-muramate 6-phosphate + H2O <-> (R)-lactate + N-acetyl-beta-D-glucosamine 6-phosphate  (cytosol)

40027. MNXR169692_c
   pyruvate + a quinol <-> (R)-lactate + a quinone  (cytosol)

40028. MNXR169718_c
   2-oxoglutarate + (R)-lactate <-> pyruvate + (R)-2-hydroxyglutarate  (cytosol)

40029. MNXR154692_c
   2-aminoprop-2-enoate + H2O <-> pyruvate + NH4(+)  (cytosol)

40030. MNXR155043_c
   N5 L 1 carboxyethyl L ornithine + NADP(+) + H2O <-> pyruvate + NADPH + L-ornithine  (cytosol)

40031. MNXR155673_c
   pyruvate + NH4(+) <-> 2,3-diaminopropanoic acid + H2O  (cytosol)

40032. MNXR158174_c
   2 4 dihydroxy hept 2 ene 1 7 dioic acid <-> succinate semialdehyde + pyruvate  (cytosol)

40033. MNXR162781_c
   4-hydroxybutyrate + NAD(+) <-> NADH + succinate semialdehyde  (cytosol)

40034. MNXR170838_c
   CO2 + succinate semialdehyde + methylamine + formate <-> H(+) + (E)-2-((N-methylformamido) methylene)succinate + 2 H2O  (cytosol)

40035. MNXR170815_c
   3 H(+) + NADH + (E)-2-((N-methylformamido) methylene)succinate <-> (Z)-2-((N-methylformamido)methylene)-5-hydroxybutanolactone + NAD(+) + H2O  (cytosol)

40036. MNXR170837_c
   FADH2 + O2 + N-methylnicotinate <-> H(+) + FAD + (Z)-2-((N-methylformamido)methylene)-5-hydroxybutanolactone  (cytosol)

40037. MNXR150118_c
   H(+) + NADH + 3-oxo-(6Z,9Z,12Z,15Z,18Z)-tetracosapentaenoyl-CoA <-> (6Z,9Z,12Z,15Z,18Z)-3-Hydroxytetracosapenta-6,9,12,15,18-enoyl-CoA + NAD(+)  (cytosol)

40038. MNXR150116_c
   (6Z,9Z,12Z,15Z,18Z)-3-Hydroxytetracosapenta-6,9,12,15,18-enoyl-CoA <-> (2E,6Z,9Z,12Z,15Z,18Z)-tetracosahexaenoyl-CoA + H2O  (cytosol)

40039. MNXR150184_c
   NADH + CO2 + 2-oxosuberic acid <-> 1-Hydroxyhexane-1,2,6-tricarboxylate + NAD(+)  (cytosol)

40040. MNXR150234_c
   H(+) + NADH + 9,13-cis-Retinoic acid <-> 9-cis-retinal + NAD(+) + H2O  (cytosol)

40041. MNXR150232_c
   9,13-cis-Retinoic acid + H2O2 <-> 9-cis-retinal + O2 + H2O  (cytosol)

40042. MNXR150329_c
   NADH + Protein N6-(lipoyl)lysine <-> [Protein]-N6-[(R)-dihydrolipoyl]-L-lysine + NAD(+)  (cytosol)

40043. MNXR192731_c
   ROH + Protein N6-(lipoyl)lysine + H2O <-> ROOH + [Protein]-N6-[(R)-dihydrolipoyl]-L-lysine  (cytosol)

40044. MNXR192709_c
   ROH + Thioredoxin disulfide + H2O <-> ROOH + Thioredoxin  (cytosol)

40045. MNXR192715_c
   ROH + glutathione disulfide + H2O <-> 2 glutathione + ROOH  (cytosol)

40046. MNXR164389_c
   H(+) + sulfite + glutathione disulfide + L-cysteine <-> 2 glutathione + S-sulfo-L-cysteine  (cytosol)

40047. MNXR165022_c
   2 glutathione + a hydroperoxy-fatty-acyl-[lipid] <-> glutathione disulfide + an alcohol + H2O  (cytosol)

40048. MNXR165025_c
   a [1-Cys-peroxiredoxin]-L-cysteine + glutathione disulfide <-> a [1-Cys-peroxiredoxin]-(glutathion-S-yl)-L-cysteine + glutathione  (cytosol)

40049. MNXR165024_c
   a [1-Cys-peroxiredoxin]-(glutathion-S-yl)-L-cysteine + a [glutathione-S-transferase]-L-cysteine + Acceptor + H2O <-> a [glutathione-S-transferase]-(glutathion-S-yl)-L-cysteine + a reduced unknown two electron carrier + S-hydroxy-L-cysteine residue  (cytosol)

40050. MNXR165026_c
   a [glutathione-S-transferase]-L-cysteine + glutathione + Acceptor <-> a [glutathione-S-transferase]-(glutathion-S-yl)-L-cysteine + a reduced unknown two electron carrier  (cytosol)

40051. MNXR163943_c
   a carboxyadenylated [TtuB sulfur-carrier protein] + a [TtuD protein]-S-sulfanyl-L-cysteine + a reduced unknown two electron carrier <-> a thiocarboxylated [TtuB sulfur-carrier protein] + a [TtuD protein]-L-cysteine + AMP + Acceptor  (cytosol)

40052. MNXR163944_c
   a thiocarboxylated [TtuB sulfur-carrier protein] + ATP + a 5-methyluracil54 in tRNA + H2O <-> a TtuB sulfur-carrier protein + diphosphate + a 5-methyl-2-thiouracil54 in tRNA + AMP  (cytosol)

40053. MNXR163942_c
   a carboxyadenylated [TtuB sulfur-carrier protein] + diphosphate <-> a TtuB sulfur-carrier protein + ATP  (cytosol)

40054. MNXR185890_c
   diphosphate + a 5-methyl-2-thiouracil54 in tRNA + C-terminal Gly-Gly residue + AMP <-> ATP + tRNA-containing-5Me-uridine54 + Thiocarboxyadenylated-ThiS-Proteins + H2O  (cytosol)

40055. MNXR177586_c
   a [ThiI sulfur-carrier protein]-L-cysteine + AMP + Thiocarboxyadenylated-ThiS-Proteins <-> ThiI-S-sulfanylcysteine + a carboxy-adenylated-[ThiS sulfur-carrier protein]  (cytosol)

40056. MNXR177585_c
   L-alanine + ThiI-S-sulfanylcysteine <-> ThiI-L-cysteine + L-cysteine  (cytosol)

40057. MNXR152930_c
   acetate + L,L-cystathionine <-> L-cysteine + O Acetyl L homoserine  (cytosol)

40058. MNXR152931_c
   H(+) + acetate + L,L-cystathionine <-> L-cysteine + O-acetyl-L-homoserine  (cytosol)

40059. MNXR154918_c
   Bacillithiol + H2O <-> (S)-malyl alpha-D-glucosaminide + L-cysteine  (cytosol)

40060. MNXR157763_c
   N-acetylglucosaminylmalate + H2O <-> (S)-malyl alpha-D-glucosaminide + acetate  (cytosol)

40061. MNXR191802_c
   (S)-malyl alpha-D-glucosaminide + ATP + L-cysteine <-> H(+) + ADP + bacillithiol + phosphate  (cytosol)

40062. MNXR119793_c
   bacillithiol-fosfomycin <-> (1R,2S)-epoxypropylphosphonate + bacillithiol  (cytosol)

40063. MNXR173597_c
   H(+) + NADH + (S)-2-hydroxypropylphosphonate + O2 <-> (1R,2S)-epoxypropylphosphonate + NAD(+) + 2 H2O  (cytosol)

40064. MNXR150330_c
   NADH + Protein N6-(lipoyl)lysine <-> Protein N6-(dihydrolipoyl)lysine + NAD(+)  (cytosol)

40065. MNXR150553_c
   acetoin + CoA + NAD(+) <-> H(+) + NADH + acetyl-CoA + acetaldehyde  (cytosol)

40066. MNXR149831_c
   acetyl-CoA + alpha-2,8-Linked polymer of sialic acid <-> CoA + Polysialic acid acetylated at O-9  (cytosol)

40067. MNXR149832_c
   acetyl-CoA + alpha-2,8-Linked polymer of sialic acid <-> CoA + Polysialic acid acetylated at O-9  (cytosol)

40068. MNXR183177_c
   acetyl-CoA + Poly(sialoside) <-> CoA + Polysialic acid acetylated at O-9  (cytosol)

40069. MNXR150235_c
   acetyl-CoA + N-Hydroxyarylamine <-> CoA + N-Acetoxyarylamine  (cytosol)

40070. MNXR150236_c
   acetyl-CoA + an N-hydroxy-arylamine <-> CoA + an N-acetoxyarylamine  (cytosol)

40071. MNXR150274_c
   acetyl-CoA + Deacetylcolchicine <-> CoA + (S)-colchicine  (cytosol)

40072. MNXR150275_c
   Deacetylcolchicine <-> (S)-colchicine  (cytosol)

40073. MNXR150554_c
   H(+) + NADH + acetyl-CoA + acetaldehyde <-> ACTN + CoA + NAD(+)  (cytosol)

40074. MNXR134336_c
   ACTN <-> (S)-Acetoin  (cytosol)

40075. MNXR151374_c
   ACTN <-> 2 acetaldehyde  (cytosol)

40076. MNXR143672_c
   ethanol + a ubiquinone <-> acetaldehyde + Ubiquinol  (cytosol)

40077. MNXR144877_c
   ethanol + ubiquinone-2 <-> ubiquinol-8 + acetaldehyde  (cytosol)

40078. MNXR151373_c
   acetoin <-> 2 acetaldehyde  (cytosol)

40079. MNXR153237_c
   Co-precorrin-5A + H2O <-> Cobalt-precorrin-5b + acetaldehyde  (cytosol)

40080. MNXR153238_c
   H(+) + cobalt-precorrin-5B + acetaldehyde <-> Co-precorrin-5A + H2O  (cytosol)

40081. MNXR153239_c
   H(+) + Co-precorrin-5B + acetaldehyde <-> Co-precorrin-5A + H2O  (cytosol)

40082. MNXR153401_c
   2-deoxy-D-ribose 5-phosphate <-> D-glyceraldehyde 3-phosphate + acetaldehyde  (cytosol)

40083. MNXR150931_c
   2 H(+) + NADH + (2R)-3-phosphoglycerate <-> D-glyceraldehyde 3-phosphate + NAD(+) + H2O  (cytosol)

40084. MNXR151497_c
   2-Methyl-2-deoxypentose 5-phosphate <-> D-glyceraldehyde 3-phosphate + propanal  (cytosol)

40085. MNXR153519_c
   beta-D-fructose 1,6-bisphosphate <-> D-glyceraldehyde 3-phosphate + dihydroxyacetone phosphate  (cytosol)

40086. MNXR164676_c
   D-xylulose 5-phosphate + Rifamycin S <-> D-glyceraldehyde 3-phosphate + rifamycin L  (cytosol)

40087. MNXR170836_c
   D-xylulose 5-phosphate + dihydroxyacetone phosphate <-> D-glyceraldehyde 3-phosphate + apulose 4-phosphate  (cytosol)

40088. MNXR173520_c
   D-ribulose 5-phosphate + L-glutamine + D-glyceraldehyde 3-phosphate <-> pyridoxal 5'-phosphate + L-glutamate  (cytosol)

40089. MNXR160469_c
   D-ribulose 5-phosphate + L-glutamine + dihydroxyacetone phosphate <-> H(+) + pyridoxal 5'-phosphate + L-glutamate + phosphate + 3 H2O  (cytosol)

40090. MNXR160470_c
   alpha-D-ribose 5-phosphate + L-glutamine + dihydroxyacetone phosphate <-> 3 H(+) + pyridoxal 5'-phosphate + L-glutamate + phosphate + 3 H2O  (cytosol)

40091. MNXR165347_c
   an [HMP-P synthase]-L-lysine + pyridoxal 5'-phosphate <-> an [HMP-P synthase]-(PLP-imine)-L-lysine + H2O  (cytosol)

40092. MNXR172447_c
   pyridoxal 5'-phosphate + L-tryptophan <-> indole-3-pyruvate + pyridoxamine 5'-phosphate  (cytosol)

40093. MNXR172448_c
   didemethylasterriquinone D <-> 2 indole-3-pyruvate  (cytosol)

40094. MNXR179454_c
   indole-3-pyruvate <-> N(6)-dimethylallyladenine + beta-D-ribopyranose  (cytosol)

40095. MNXR141714_c
   Reduced acceptor + 3-methyl-2-butenal + adenine <-> Cytochrome c + N(6)-dimethylallyladenine + H2O  (cytosol)